Retinol metabolism in Lactobacillus crispatus
Subsystem of Lactobacillus crispatus strain UMNLC11 (Tjmoutinho/Lactobacillus), a genome-scale metabolic model of Lactobacillus crispatus. It holds 4 reactions and 2 genes.
The model file names no subsystems; reactions are grouped by the subsystem or pathway that their identifiers have in BiGG, VMH, KEGG or MetaCyc, so a group may be only a fragment of its pathway.

1. Palmitoyl-CoA:retinol O-acyltransferase, EC 2.3.1.76
   Palmitoyl-CoA + Retinol <-> CoA + Retinol palmitate  (cytosol)
   Genes: 47770__SBML_DOTLSBML_DOT__peg_._564

2. Acyl-CoA:retinol O-acyltransferase, EC 2.3.1.76
   Retinol + Acyl-CoA <-> CoA + H+ + Retinyl ester  (cytosol)
   Genes: 47770__SBML_DOTLSBML_DOT__peg_._564

3. Retinol:NAD+ oxidoreductase, EC 1.1.1.1, 1.1.1.105
   NAD + Retinol <-> NADH + H+ + Retinal  (cytosol)
   Genes: 47770__SBML_DOTLSBML_DOT__peg_._1780

4. Palmitoyl-CoA:retinol O-acyltransferase, EC 2.3.1.76
   Palmitoyl-CoA + 11-cis-Retinol <-> CoA + 11-cis-Retinyl palmitate  (cytosol)
   Genes: 47770__SBML_DOTLSBML_DOT__peg_._564

Genes: 47770__SBML_DOTLSBML_DOT__peg_._564, 47770__SBML_DOTLSBML_DOT__peg_._1780